One subsystem of EMBL GEMs Bhargavaea cecembensis B C2, a genome-scale metabolic model of Bhargavaea cecembensis B C2: 13 reactions and 18 genes.
The model file names no subsystems; reactions are grouped by the subsystem or pathway that their identifiers have in BiGG, VMH, KEGG or MetaCyc, so a group may be only a fragment of its pathway.

reaction | equation | compartment | EC | gene rule | PMID
Oxoglutarate dehydrogenase (dihydrolipoamide S-succinyltransferase) | CoA + S Succinyldihydrolipoamide → Succinyl-CoA + Dihydrolipoamide | cytosol | 2.3.1.61 | WP_040228589.1 | -
Succinyl-CoA synthetase (ADP-forming) | ATP + CoA + Succinate ⇌ ADP + Phosphate + Succinyl-CoA | cytosol | 6.2.1.5 | WP_040228104.1 and WP_040228106.1 | -
Fumarase | Fumarate + H2O ⇌ L-Malate | cytosol | 4.2.1.2 | WP_040225486.1 | -
Malate dehydrogenase | L-Malate + NAD+ ⇌ H+ + NADH + Oxaloacetate | cytosol | 1.1.1.37 | WP_040228818.1 or WP_040229146.1 | -
Citrate synthase | Acetyl-CoA + H2O + Oxaloacetate → Citrate + CoA + H+ | cytosol | 2.3.3.3 | WP_040225662.1 or WP_040229179.1 | -
Aconitase | Citrate ⇌ Isocitrate | cytosol | 4.2.1.3 | WP_040228622.1 | -
Aconitase (half-reaction B, Isocitrate hydro-lyase) | Cis-Aconitate + H2O ⇌ Isocitrate | cytosol | 4.2.1.3 | WP_082194157.1 | -
Isocitrate dehydrogenase (NADP) | Isocitrate + NADP+ ⇌ 2-Oxoglutarate + CO2 + NADPH | cytosol | 1.1.1.42 | WP_040229147.1 | -
2-Oxogluterate dehydrogenase | 2-Oxoglutarate + CoA + NAD+ → CO2 + NADH + Succinyl-CoA | cytosol | 2.3.1.61 | WP_040227903.1 and WP_040228588.1 and WP_040228589.1 | -
2 oxoglutarate decarboxylase | 2-Oxoglutarate + H+ → CO2 + Succinic semialdehyde | cytosol | 4.1.1.71 | WP_040229286.1 | -
Aconitase (half-reaction A, Citrate hydro-lyase) | Citrate ⇌ Cis-Aconitate + H2O | cytosol | 4.2.1.3 | WP_082194157.1 | -
Malate dehydrogenase (ubiquinone 8 as acceptor) | L-Malate + Ubiquinone-8 → Oxaloacetate + Ubiquinol-8 | cytosol | - | WP_040226335.1 | -
Succinate dehydrogenase | FADH2 + Fumarate → FAD + Succinate | cytosol | 1.3.5.1 | WP_040228986.1 and WP_040228987.1 and WP_040228988.1 | -

Genes: WP_040228622.1, WP_082194157.1, WP_040228589.1, WP_040227903.1, WP_040228588.1, WP_040225662.1, WP_040229179.1, WP_040225486.1, WP_040229147.1, WP_040228818.1, WP_040229146.1, WP_040226335.1, WP_040229286.1, WP_040228986.1, WP_040228987.1, WP_040228988.1, WP_040228104.1, WP_040228106.1

Subsystem: Citric Acid Cycle